One subsystem of blankName (bsc-life/mteapy), a genome-scale metabolic model of Homo sapiens: 4 reactions and 2 genes.

- 3 O2 + 2 protoporphyrinogen IX -> 6 H2O + 2 protoporphyrin in the mitochondria. Protoporphyrinogen Oxidase, Mitochondrial (EC 1.3.3.4), encoded by PPOX. PMID 8771201.
- Fe2+ + protoporphyrin -> 2 H+ + heme in the mitochondria. Ferrochelatase, Mitochondrial (EC 4.99.1.1), encoded by FECH. PMID 7983009, 11175906, 11215517, 11853551, 11947230, 1624416, 182145, 2310748, 3196293, 3702737, 406931, 6425295, 7309736, 8818224, 9712849, 9808757.
- 1.5 O2 + protoporphyrinogen IX -> 3 H2O + protoporphyrin in the cytosol. Protoporphyrinogen Oxidase (Aerobic), no gene assigned. PMID 21749716.
- Fe2+ + protoporphyrin -> 2 H+ + heme in the cytosol. Ferrochelatase, Cytosol, no gene assigned. PMID 21749716.

Subsystem: Heme synthesis